One subsystem of AGORA 1.03 Bacteroides sp. 3_1_19, a genome-scale metabolic model of Bacteroides sp. 3_1_19: 12 reactions and 16 genes.

1. D-Fructose 1-Phosphate D-Glyceraldehyde-3-Phosphate-Lyase, EC 4.1.2.13
   D-Fructose 1-phosphate <-> Dihydroxyacetone phosphate + D-Glyceraldehyde  (cytosol)
   Genes: 469592.4.peg.2360

2. Rhamnulose-1-phosphate aldolase, EC 4.1.2.19
   L-Rhamnulose 1-phosphate <-> Dihydroxyacetone phosphate + (S)-lactaldehyde  (cytosol)
   Genes: 469592.4.peg.2879

3. Mannose-1-Phosphate Guanylyltransferase (GDP), EC 2.7.7.22
   GDP + proton + D-Mannose 1-phosphate -> GDP-alpha-D-mannose(2-) + hydrogenphosphate  (cytosol)
   Genes: 469592.4.peg.1124 or 469592.4.peg.173

4. GDP-D-Mannose Dehydratase, EC 4.2.1.47
   GDP-alpha-D-mannose(2-) -> GDP-4-dehydro-6-deoxy-alpha-D-mannose(2-) + Water  (cytosol)
   Genes: 469592.4.peg.1460

5. GDP-L-Fucose Synthase, EC 1.1.1.271
   GDP-4-dehydro-6-deoxy-alpha-D-mannose(2-) + proton + Nicotinamide adenine dinucleotide phosphate - reduced -> GDP-L-fucose(2-) + Nicotinamide adenine dinucleotide phosphate  (cytosol)
   Genes: 469592.4.peg.1123 or 469592.4.peg.1459

6. Phosphomannomutase, EC 5.4.2.8
   D-Mannose 1-phosphate <-> D-Mannose 6-phosphate  (cytosol)
   Genes: 469592.4.peg.1258

7. Mannose-6-Phosphate Isomerase, EC 5.3.1.8
   D-Mannose 6-phosphate <-> D-Fructose 6-phosphate  (cytosol)
   Genes: 469592.4.peg.1227

8. L-rhamnose isomerase, EC 5.3.1.14
   L-Rhamnose <-> L-Rhamnulose  (cytosol)
   Genes: 469592.4.peg.2877

9. rhamnulokinase, EC 2.7.1.5
   ATP + L-Rhamnulose -> ADP + proton + L-Rhamnulose 1-phosphate  (cytosol)
   Genes: 469592.4.peg.2876

10. D-Sorbitol Dehydrogenase (D-Fructose Producing), EC 1.1.1.14, 1.1.1.15
   Nicotinamide adenine dinucleotide + D-glucitol -> D-Fructose + proton + Nicotinamide adenine dinucleotide - reduced  (cytosol)
   Genes: 469592.4.peg.2540

11. Hexokinase (D-Fructose:ATP), EC 2.7.1.1, 2.7.1.4
   ATP + D-Fructose -> ADP + D-Fructose 6-phosphate + proton  (cytosol)
   Genes: 469592.4.peg.241 or 469592.4.peg.2643 or 469592.4.peg.42

12. xylose isomerase, EC 5.3.1.5
   D-glucose <-> D-Fructose  (cytosol)
   Genes: 469592.4.peg.1583

Subsystem: Fructose and mannose metabolism